210.7960 (emmamglass/ProbioticsAndWomensHealth): Alanine, aspartate and glutamate metabolism
Organism: Helicobacter pylori
14 reactions and 14 genes.
The model file names no subsystems; reactions are grouped by the subsystem or pathway that their identifiers have in BiGG, VMH, KEGG or MetaCyc, so a group may be only a fragment of its pathway.
Gene identifiers with a prefix, such as hca:HPPC18_00255, appear to be sequence matches in KEGG and can belong to other species.

1. (S)-1-Pyrroline-5-Carboxylate:Nadp+ Oxidoreductase, EC 1.5.1.12
   NADP + 1-Pyrroline-5-carboxylate + 2 H2O <=> NADPH + L-Glutamate + H+  (cytosol)
   Genes: hca:HPPC18_00255

2. 1-Pyrroline-5-Carboxylate Dehydrogenase, EC 1.5.1.12
   2 H2O + NAD + 1-Pyrroline-5-carboxylate <=> NADH + L-Glutamate + H+  (cytosol)
   Genes: hca:HPPC18_00255

3. Glutamate-Ammonia Ligase, EC 6.3.1.2
   ATP + NH3 + L-Glutamate => L-Glutamine + ADP + Phosphate + H+  (cytosol)
   Genes: hpi:hp908_0510

4. GLUN, EC 3.5.1.2, 3.5.1.38, 6.3.5.4
   H2O + L-Glutamine => NH3 + L-Glutamate  (cytosol)
   Genes: hca:HPPC18_06160 or haxi:HAALTHF_04080n or heg:HPGAM_04745

5. Glutamate Dehydrogenase 2, EC 1.4.1.3, 1.4.1.4
   H2O + NADP + L-Glutamate <=> NADPH + NH3 + 2-Oxoglutarate + H+  (cytosol)
   Genes: hca:HPPC18_05310 or fpe:Ferpe_2010

6. 2-oxoglutarate-glutamate aminotransferase, EC 2.6.1.1
   2-Oxoglutarate + L-Aspartate <=> Oxaloacetate + L-Glutamate  (cytosol)
   Genes: hpj:jhp_0615

7. GOGAT, EC 1.4.1.13
   NADP + 2 L-Glutamate <=> NADPH + 2-Oxoglutarate + L-Glutamine + H+  (cytosol)
   Genes: fpe:Ferpe_2010

8. 2-Oxoglutaramate amidohydrolase, EC 3.5.1.-, 3.5.1.111, 3.5.1.3
   2-Oxoglutaramate + H2O <=> NH3 + 2-Oxoglutarate  (cytosol)
   Genes: heg:HPGAM_01725

9. Glucosamine--Fructose-6-Phosphate Aminotransferase (Isomerizing), EC 2.6.1.16
   L-Glutamine + D-fructose-6-phosphate <=> L-Glutamate + D-Glucosamine phosphate  (cytosol)
   Genes: heg:HPGAM_08075

10. 2-Oxosuccinamate amidohydrolase, EC 3.5.1.-, 3.5.1.3
   2-Oxosuccinamate + H2O <=> NH3 + Oxaloacetate  (cytosol)
   Genes: heg:HPGAM_01725

11. Alanine--Glyoxylate Aminotransferase, EC 2.6.1.44
   L-Alanine + Glyoxalate <=> Pyruvate + Glycine  (cytosol)
   Genes: psyc:DABAL43B_1131

12. L-Alanine:NAD+ oxidoreductase (deaminating), EC 1.4.1.1
   H2O + NAD + L-Alanine <=> NADH + NH3 + Pyruvate + H+  (cytosol)
   Genes: hpm:HPSJM_07865

13. ASNN, EC 3.5.1.1, 3.5.1.38
   L-Asparagine + H2O => NH3 + L-Aspartate  (cytosol)
   Genes: hpz:HPKB_0626

14. L-Aspartate ammonia-lyase, EC 3.5.1.38, 4.3.1.1
   L-Aspartate <=> NH3 + Fumarate  (cytosol)
   Genes: hpl:HPB8_851

Genes: hca:HPPC18_00255, hpi:hp908_0510, psyc:DABAL43B_1131, hpz:HPKB_0626, hca:HPPC18_05310, fpe:Ferpe_2010, hpm:HPSJM_07865, hca:HPPC18_06160, haxi:HAALTHF_04080n, heg:HPGAM_04745, hpj:jhp_0615, hpl:HPB8_851, heg:HPGAM_08075, heg:HPGAM_01725